Pathway: Fatty acid degradation - Helicobacter pylori Cuz20
KEGG pathway hpu00071
Organism: Helicobacter pylori Cuz20 (Prokaryotes > Bacteria > Campylobacterota > Helicobacter)
Projected from a reference pathway through KEGG orthologs, so not all of it need apply to this organism.
Class: Metabolism > Lipid metabolism

## Reactions
- 3-Oxohexanoyl-CoA <=> Butanoyl-CoA + Acetyl-CoA. Acetyl-CoA + Butanoyl-CoA <=> CoA + 3-Oxohexanoyl-CoA (R01177, EC 2.3.1.9). Catalysed by acetyl-CoA C-acetyltransferase: HPCU_03715.
- Acetoacetyl-CoA <=> Acetyl-CoA. 2 Acetyl-CoA <=> CoA + Acetoacetyl-CoA (R00238, EC 2.3.1.9). Catalysed by acetyl-CoA C-acetyltransferase: HPCU_03715.
